Pathway: Cobalamin transport and metabolism - Acidovorax sp. DW039
KEGG pathway aciq04980
Organism: Acidovorax sp. DW039 (Prokaryotes > Bacteria > Betaproteobacteria > Acidovorax)
The steps and any description are KEGG's general ones. This genome's genes are matched to them by orthology.
Class: Organismal Systems > Digestive system

## Interactions and regulation (reference wiring, genes placed by orthology)
  Key: -> activation, -| inhibition, => induced expression, =| repressed expression, --- binding, -+- dissociation, ..> indirect effect, -/- lost interaction, ... state change.
  ACDW_01590 [MMAB] -> Cob(II)alamin (binding/association)
  Cobamide coenzyme -> scpA
  Cobamide coenzyme --- meaB
  meaB --- scpA

## Genes
  ACDW_01590: cob(I)yrinic acid a,c-diamide adenosyltransferase [K00798; EC 2.5.1.17]
  meaB (ACDW_23730): (GenBank) methylmalonyl Co-A mutase-associated GTPase MeaB [K07588; EC 3.6.5.-]
  scpA (ACDW_23720): (GenBank) methylmalonyl-CoA mutase [K01847; EC 5.4.99.2]
  ACDW_02540: homocysteine S-methyltransferase family protein [K00548; EC 2.1.1.13]
  metH (ACDW_02700): (GenBank) methionine synthase [K00548; EC 2.1.1.13]
